irrev_iPiccel954_patched_WT_Air (pnnl/p_celeri_GEM): Reactions with no subsystem (part 5 of 10)
Organism: an organism or community that the file does not name
1524 reactions and 544 genes.

457. BTA1 diacylglyceryl homoserine synthase (1801836Z9Z12Z) (ACPT1801836Z9Z12Z)
   12dgr1801836Z9Z12Z + S-Adenosyl-L-methionine → 5-Methylthioadenosine + Diacylglyceryl-homoserine (1801836Z9Z12Z)  (cytosol)
   Genes: GENE4064750

458. BTA1 DGHS trimethylation (1801836Z9Z12Z) (TM1801836Z9Z12Z)
   Diacylglyceryl-homoserine (1801836Z9Z12Z) + 3 S-Adenosyl-L-methionine → 3 S-Adenosyl-L-homocysteine + Diacylglyceryl-trimethylhomoserine (1801836Z9Z12Z)  (cytosol)
   Genes: GENE4064750

459. BTA1 diacylglyceryl homoserine synthase (1801839Z12Z15Z) (ACPT1801839Z12Z15Z)
   12dgr1801839Z12Z15Z + S-Adenosyl-L-methionine → 5-Methylthioadenosine + Diacylglyceryl-homoserine (1801839Z12Z15Z)  (cytosol)
   Genes: GENE4064750

460. BTA1 DGHS trimethylation (1801839Z12Z15Z) (TM1801839Z12Z15Z)
   Diacylglyceryl-homoserine (1801839Z12Z15Z) + 3 S-Adenosyl-L-methionine → 3 S-Adenosyl-L-homocysteine + Diacylglyceryl-trimethylhomoserine (1801839Z12Z15Z)  (cytosol)
   Genes: GENE4064750

461. BTA1 diacylglyceryl homoserine synthase (1826Z9Z1826Z9Z) (ACPT1826Z9Z1826Z9Z)
   12dgr1826Z9Z1826Z9Z + S-Adenosyl-L-methionine → 5-Methylthioadenosine + Diacylglyceryl-homoserine (1826Z9Z1826Z9Z)  (cytosol)
   Genes: GENE4064750

462. BTA1 DGHS trimethylation (1826Z9Z1826Z9Z) (TM1826Z9Z1826Z9Z)
   Diacylglyceryl-homoserine (1826Z9Z1826Z9Z) + 3 S-Adenosyl-L-methionine → 3 S-Adenosyl-L-homocysteine + Diacylglyceryl-trimethylhomoserine (1826Z9Z1826Z9Z)  (cytosol)
   Genes: GENE4064750

463. BTA1 diacylglyceryl homoserine synthase (1829Z12Z1826Z9Z) (ACPT1829Z12Z1826Z9Z)
   12dgr1829Z12Z1826Z9Z + S-Adenosyl-L-methionine → 5-Methylthioadenosine + Diacylglyceryl-homoserine (1829Z12Z1826Z9Z)  (cytosol)
   Genes: GENE4064750

464. BTA1 DGHS trimethylation (1829Z12Z1826Z9Z) (TM1829Z12Z1826Z9Z)
   Diacylglyceryl-homoserine (1829Z12Z1826Z9Z) + 3 S-Adenosyl-L-methionine → 3 S-Adenosyl-L-homocysteine + Diacylglyceryl-trimethylhomoserine (1829Z12Z1826Z9Z)  (cytosol)
   Genes: GENE4064750

465. BTA1 diacylglyceryl homoserine synthase (1829Z12Z1829Z12Z) (ACPT1829Z12Z1829Z12Z)
   12dgr1829Z12Z1829Z12Z + S-Adenosyl-L-methionine → 5-Methylthioadenosine + Diacylglyceryl-homoserine (1829Z12Z1829Z12Z)  (cytosol)
   Genes: GENE4064750

466. BTA1 DGHS trimethylation (1829Z12Z1829Z12Z) (TM1829Z12Z1829Z12Z)
   Diacylglyceryl-homoserine (1829Z12Z1829Z12Z) + 3 S-Adenosyl-L-methionine → 3 S-Adenosyl-L-homocysteine + diacylglyceryl-N,N,N-trimethylhomoserine (18:2(9Z,12Z)/18:2(9Z,12Z))  (cytosol)
   Genes: GENE4064750

467. BTA1 diacylglyceryl homoserine synthase (1839Z12Z15Z1829Z12Z) (ACPT1839Z12Z15Z1829Z12Z)
   12dgr1839Z12Z15Z1829Z12Z + S-Adenosyl-L-methionine → 5-Methylthioadenosine + Diacylglyceryl-homoserine (1839Z12Z15Z1829Z12Z)  (cytosol)
   Genes: GENE4064750

468. BTA1 DGHS trimethylation (1839Z12Z15Z1829Z12Z) (TM1839Z12Z15Z1829Z12Z)
   Diacylglyceryl-homoserine (1839Z12Z15Z1829Z12Z) + 3 S-Adenosyl-L-methionine → 3 S-Adenosyl-L-homocysteine + Diacylglyceryl-trimethylhomoserine (1839Z12Z15Z1829Z12Z)  (cytosol)
   Genes: GENE4064750

469. BTA1 diacylglyceryl homoserine synthase (1839Z12Z15Z1839Z12Z15Z) (ACPT1839Z12Z15Z1839Z12Z15Z)
   12dgr1839Z12Z15Z1839Z12Z15Z + S-Adenosyl-L-methionine → 5-Methylthioadenosine + Diacylglyceryl-homoserine (1839Z12Z15Z1839Z12Z15Z)  (cytosol)
   Genes: GENE4064750

470. BTA1 DGHS trimethylation (1839Z12Z15Z1839Z12Z15Z) (TM1839Z12Z15Z1839Z12Z15Z)
   Diacylglyceryl-homoserine (1839Z12Z15Z1839Z12Z15Z) + 3 S-Adenosyl-L-methionine → 3 S-Adenosyl-L-homocysteine + Diacylglyceryl-trimethylhomoserine (1839Z12Z15Z1839Z12Z15Z)  (cytosol)
   Genes: GENE4064750

471. PETHDMT[c] (fwd) (PETHDMT[c]_FWD)
   S-Adenosyl-L-methionine + N-Methylethanolamine phosphate → S-Adenosyl-L-homocysteine + ethadmp  (cytosol)
   Genes: GENE4066258

472. PETHTMT[c] (fwd) (PETHTMT[c]_FWD)
   S-Adenosyl-L-methionine + ethadmp → S-Adenosyl-L-homocysteine + cholp  (cytosol)
   Genes: GENE4066258

473. PETHMT[c] (fwd) (PETHMT[c]_FWD)
   S-Adenosyl-L-methionine + Ethanolamine phosphate → S-Adenosyl-L-homocysteine + N-Methylethanolamine phosphate  (cytosol)
   Genes: GENE4066258

474. Se-Adenosylselenohomocysteine_hydrolase (rev) (SEAHCYSHYD_REV), EC 3.3.1.1
   Adenosine + Selenohomocysteine → H2O + Se-Adenosylselenohomocysteine  (cytosol)
   Genes: GENE4064846

475. Se-Adenosylselenohomocysteine_hydrolase (fwd) (SEAHCYSHYD_FWD)
   H2O + Se-Adenosylselenohomocysteine → Adenosine + Selenohomocysteine  (cytosol)
   Genes: GENE4064846

476. adn_transport_via_diffusion (rev) (adnt_REV)
   Adenosine [cytosol] → Adenosine [extracellular space]

477. adn_transport_via_diffusion (fwd) (adnt_FWD)
   Adenosine [extracellular space] → Adenosine [cytosol]

478. tocopherol o-methyltransferase (NanoG1345)
   S-Adenosyl-L-methionine + gamma-Tocopherol → S-Adenosyl-L-homocysteine + alpha-Tocopherol  (chloroplast)
   Genes: GENE4065669 or GENE4066218

479. 2-methyl-6-phytylquinol_methyltransferase (rev) (MPQMT_REV), EC 2.1.1.295
   S-Adenosyl-L-homocysteine + 2,3-Dimethyl-5-phytylquinol → S-Adenosyl-L-methionine + 2-Methyl-6-phytylquinol  (chloroplast)
   Genes: GENE4067722 or GENE4067722

480. tocopherol o-methyltransferase (NanoG1344)
   S-Adenosyl-L-methionine + delta-Tocopherol → S-Adenosyl-L-homocysteine + beta-Tocopherol  (chloroplast)
   Genes: GENE4065669 or GENE4066218

481. S-adenosyl-L-methionine:Mg-protoporphyrin_IX_methyltransferase (rev) (MPMT_REV)
   S-Adenosyl-L-homocysteine + Magnesium protoporphyrin IX monomethyl ester → S-Adenosyl-L-methionine + Magnesium protoporphyrin IX  (chloroplast)
   Genes: GENE4063464

482. 2-methyl-6-phytylquinol_methyltransferase (fwd) (MPQMT_FWD)
   S-Adenosyl-L-methionine + 2-Methyl-6-phytylquinol → S-Adenosyl-L-homocysteine + 2,3-Dimethyl-5-phytylquinol  (chloroplast)
   Genes: GENE4067722 or GENE4067722

483. S-adenosyl-L-methionine:Mg-protoporphyrin_IX_methyltransferase (fwd) (MPMT_FWD)
   S-Adenosyl-L-methionine + Magnesium protoporphyrin IX → S-Adenosyl-L-homocysteine + Magnesium protoporphyrin IX monomethyl ester  (chloroplast)
   Genes: GENE4063464

484. L-methionine_transport_via_diffusion (rev) (METt_REV)
   L-Methionine [cytosol] → L-Methionine [extracellular space]

485. L-methionine_transport_via_diffusion (fwd) (METt_FWD)
   L-Methionine [extracellular space] → L-Methionine [cytosol]

486. methylenetetrahydrofolate dehydrogenase (nadp+) (NanoG1240)
   Nicotinamide adenine dinucleotide phosphate + 5,10-Methylenetetrahydrofolate → Nicotinamide adenine dinucleotide phosphate - reduced + 5,10-Methenyltetrahydrofolate  (mitochondrion)
   Genes: NF or GENE4062205 or NF or GENE4068835 or GENE4065772

487. 5,10-Methylenetetrahydrofolate_uptake_carrier,_mitochondria (conv) (MLTHFtm_FWD)
   H+ [mitochondrion] + 5,10-Methylenetetrahydrofolate [mitochondrion] → H+ [cytosol] + 5,10-Methylenetetrahydrofolate [cytosol]
   Genes: GENE4066728

488. methylenetetrahydrofolate dehydrogenase (nadp+) (NanoG1239)
   Nicotinamide adenine dinucleotide phosphate + 5,10-Methylenetetrahydrofolate → Nicotinamide adenine dinucleotide phosphate - reduced + 5,10-Methenyltetrahydrofolate  (cytosol)
   Genes: NF or GENE4062205 or NF or GENE4068835 or GENE4065772

489. methenyltetrahydrofolate cyclohydrolase (NanoG1233)
   H2O + 5,10-Methenyltetrahydrofolate → 10-Formyltetrahydrofolate  (cytosol)
   Genes: GENE4068835 or GENE4065772

490. 5,10-Methenyltetrahydrofolate_uptake_carrier,_chloroplast (fwd) (METHFth_FWD)
   H+ [cytosol] + 5,10-Methenyltetrahydrofolate [cytosol] → H+ [chloroplast] + 5,10-Methenyltetrahydrofolate [chloroplast]
   Genes: GENE4066728 or GENE4066728

491. 5,10-Methenyltetrahydrofolate_uptake_carrier,_chloroplast (rev) (METHFth_REV)
   H+ [chloroplast] + 5,10-Methenyltetrahydrofolate [chloroplast] → H+ [cytosol] + 5,10-Methenyltetrahydrofolate [cytosol]
   Genes: GENE4066728 or GENE4066728

492. thymidylate synthase (NanoG1234)
   5,10-Methylenetetrahydrofolate + dUMP → 7,8-Dihydrofolate + dTMP  (cytosol)
   Genes: GENE4065501 or GENE4063768

493. dihydrofolate reductase (NanoG1231)
   Nicotinamide adenine dinucleotide phosphate - reduced + 7,8-Dihydrofolate → Nicotinamide adenine dinucleotide phosphate + 5,6,7,8-Tetrahydrofolate  (cytosol)
   Genes: NF or GENE4063768

494. dTMP kinase (NanoG1544)
   ATP + dTMP → ADP + dTDP  (cytosol)
   Genes: GENE4067020

495. 5,10-methylenetetrahydrofolate:NADP+ oxidoreductase (MTHFOR_nadp)
   5,10-Methylenetetrahydrofolate + Nicotinamide adenine dinucleotide phosphate → 5,10-Methenyltetrahydrofolate + Nicotinamide adenine dinucleotide phosphate - reduced  (cytosol)
   Genes: GENE4068835 or GENE4065772

496. glycolate_transport,_mitochondria (rev) (GLYCLTtm_REV)
   Glycolate [mitochondrion] → Glycolate [cytosol]

497. glyoxylate reductase (nadp+) (NanoG0458)
   Glyoxylate + Nicotinamide adenine dinucleotide phosphate - reduced → Nicotinamide adenine dinucleotide phosphate + Glycolate  (cytosol)
   Genes: GENE4062778 or GENE4062778

498. glyoxylate_transport,_peroxisomal (fwd) (GLXtx_FWD)
   Glyoxylate [cytosol] → Glyoxylate [peroxisome]

499. glyoxylate_transport,_peroxisomal (rev) (GLXtx_REV)
   Glyoxylate [peroxisome] → Glyoxylate [cytosol]

500. 4-hydroxy-2-oxoglutarate_glyoxylate-lyase_(pyruvate-forming) (rev) (DDPGACv_REV)
   Glyoxylate + Pyruvate → (4R)-4-Hydroxy-2-oxoglutarate  (cytosol)

501. 4-hydroxy-2-oxoglutarate_glyoxylate-lyase_(pyruvate-forming) (fwd) (DDPGACv_FWD)
   (4R)-4-Hydroxy-2-oxoglutarate → Glyoxylate + Pyruvate  (cytosol)

502. glx_transport_via_diffusion (rev) (glxt_REV)
   Glyoxylate [cytosol] → Glyoxylate [extracellular space]

503. glx_transport_via_diffusion (fwd) (glxt_FWD)
   Glyoxylate [extracellular space] → Glyoxylate [cytosol]

504. Pyruvate carboxylase (PCr), EC 6.4.1.1
   ATP + Bicarbonate + Pyruvate → ADP + Oxaloacetate + Phosphate  (cytosol)
   Genes: GENE4066235 or GENE4065894 or GENE4067618 or GENE4066869 or GENE4066936

505. Pyruvate dehydrogenase complex (NanoG0419)
   Nicotinamide adenine dinucleotide + Pyruvate + Coenzyme A → Nicotinamide adenine dinucleotide - reduced + CO2 + Acetyl-CoA  (cytosol)
   Genes: (GENE4068884 or GENE4064501 or GENE4067650 or GENE4063594 or NF or GENE4065162 or GENE4063594 or GENE4067650 or GENE4066142 or GENE4066142 or GENE4065162 or GENE4068455 or GENE4067650 or GENE4063594) and (NF or GENE4067653 or GENE4066856 or GENE4062721 or GENE4065200 or GENE4066856 or GENE4067653 or GENE4065200 or GENE4062721) and (NF or GENE4062960 or GENE4066919 or GENE4066041 or GENE4062704 or GENE4066919 or GENE4062960 or GENE4066041 or GENE4066919 or GENE4062960 or GENE4066936 or GENE4066919 or GENE4062960 or NF or GENE4066919 or GENE4062960)

506. Pyruvate decarboxylase (NanoG0450)
   Pyruvate → CO2 + Acetaldehyde  (cytosol)
   Genes: GENE4063602 or GENE4066071

507. alcohol dehydrogenase (ethanol, NADP) (ALCDH_nadp_i)
   Acetaldehyde + Nicotinamide adenine dinucleotide phosphate - reduced → Ethanol + Nicotinamide adenine dinucleotide phosphate  (cytosol)
   Genes: GENE4068002 or GENE4064619 or GENE4067450

508. catalase (NanoG0224)
   Hydrogen peroxide + Ethanol → 2 H2O + Acetaldehyde  (cytosol)
   Genes: GENE4064436

509. aldehyde dehydrogenase (nadp+) (NanoG0448)
   H2O + Nicotinamide adenine dinucleotide phosphate + Acetaldehyde → Nicotinamide adenine dinucleotide phosphate - reduced + Acetate  (cytosol)
   Genes: NF or GENE4064502 or GENE4063811 or GENE4068543 or GENE4063301

510. acetaldehyde_transport_via_diffusion,_glyoxysome (fwd) (ACALDtx_FWD)
   Acetaldehyde [cytosol] → Acetaldehyde [peroxisome]

511. acetaldehyde_transport_via_diffusion,_glyoxysome (rev) (ACALDtx_REV)
   Acetaldehyde [peroxisome] → Acetaldehyde [cytosol]

512. ethanol_transport_to_chloroplast_(diffusion) (fwd) (ETOHth_FWD)
   Ethanol [cytosol] → Ethanol [chloroplast]

513. ethanol_transport_to_chloroplast_(diffusion) (rev) (ETOHth_REV)
   Ethanol [chloroplast] → Ethanol [cytosol]

514. ethanol_transport_via_diffusion,_glyoxysome (fwd) (ETOHtx_FWD)
   Ethanol [cytosol] → Ethanol [peroxisome]

515. ethanol_transport_via_diffusion,_glyoxysome (rev) (ETOHtx_REV)
   Ethanol [peroxisome] → Ethanol [cytosol]

516. ethanol_transport_to_mitochondria_(diffusion) (fwd) (ETOHtm_FWD)
   Ethanol [cytosol] → Ethanol [mitochondrion]

517. ethanol_transport_to_mitochondria_(diffusion) (rev) (ETOHtm_REV)
   Ethanol [mitochondrion] → Ethanol [cytosol]

518. pyr_transport_via_diffusion (rev) (pyrt_REV)
   Pyruvate [cytosol] → Pyruvate [extracellular space]

519. pyr_transport_via_diffusion (fwd) (pyrt_FWD)
   Pyruvate [extracellular space] → Pyruvate [cytosol]

520. pyruvate transport, cytosol to chloroplast (fwd) (PYRth_FWD)
   Pyruvate [cytosol] → Pyruvate [chloroplast]
   Genes: GENE4063079 or GENE4068003

521. pyruvate, phosphate dikinase (NanoG0544)
   ATP + Phosphate + Pyruvate → Diphosphate + AMP + Phosphoenolpyruvate  (chloroplast)
   Genes: GENE4062286 or GENE4062286 or GENE4062286

522. phosphoenolpyruvate carboxylase (NanoG1707)
   H2O + CO2 + Phosphoenolpyruvate → Oxaloacetate + Phosphate  (chloroplast)
   Genes: GENE4062117

523. atp:pyruvate 2-o-phosphotransferase (NanoG0431)
   Phosphoenolpyruvate + GDP → Pyruvate + GTP  (chloroplast)
   Genes: GENE4064386 or GENE4065717 or GENE4062482 or GENE4064386 or GENE4062482 or GENE4065717 or GENE4064386 or GENE4062482 or GENE4065717 or GENE4064386 or GENE4065717 or GENE4062482 or GENE4067804

524. acetolactate synthase (NanoG0261)
   Pyruvate + 2-Oxobutanoate → CO2 + (S)-2-Aceto-2-hydroxybutanoate  (chloroplast)
   Genes: GENE4062729 or GENE4069942 or GENE4064185

525. Pyruvate dehydrogenase complex (NanoG0420)
   Nicotinamide adenine dinucleotide + Pyruvate + Coenzyme A → Nicotinamide adenine dinucleotide - reduced + CO2 + Acetyl-CoA  (chloroplast)
   Genes: (GENE4068884 or GENE4064501 or GENE4067650 or GENE4063594 or NF or GENE4065162 or GENE4063594 or GENE4067650 or GENE4066142 or GENE4066142 or GENE4065162 or GENE4068455 or GENE4067650 or GENE4063594) and (NF or GENE4067653 or GENE4066856 or GENE4062721 or GENE4065200 or GENE4066856 or GENE4067653 or GENE4065200 or GENE4062721) and (NF or GENE4062960 or GENE4066919 or GENE4066041 or GENE4062704 or GENE4066919 or GENE4062960 or GENE4066041 or GENE4066919 or GENE4062960 or GENE4066936 or GENE4066919 or GENE4062960 or NF or GENE4066919 or GENE4062960)

526. acetyl-CoA_carboxylase_(biotin-dependent) (fwd) (ACCOAC_FWD)
   Acetyl-CoA + Carboxybiotin-carboxyl-carrier protein → Holo-[carboxylase] + Malonyl-CoA  (chloroplast)
   Genes: GENE4065316 and (GENE2038492 or GENE2038442)

527. acetyl-CoA_carboxylase_(biotin-dependent) (rev) (ACCOAC_REV), EC 6.4.1.2
   Holo-[carboxylase] + Malonyl-CoA → Acetyl-CoA + Carboxybiotin-carboxyl-carrier protein  (chloroplast)
   Genes: GENE4065316 and (GENE2038492 or GENE2038442)

528. malonyl-CoA:[acyl-carrier-protein]_S-malonyltransferase (fwd) (MCOATA_FWD)
   acyl carrier protein + Malonyl-CoA → Coenzyme A + Malonyl-[acyl-carrier protein]  (chloroplast)
   Genes: GENE4065936 and (GENE4065847 or GENE4063891 or GENE4067444 or GENE4066145 or GENE4062498 or GENE4062497 or GENE4063891 or GENE4065847)

529. 3-oxoacyl-[acyl-carrier-protein] synthase (C4:0 forming) (NanoG0785)
   Malonyl-[acyl-carrier protein] + Acetyl-ACP → CO2 + acyl carrier protein + Acetoacetyl-ACP  (chloroplast)
   Genes: GENE4067847 or GENE4064434 or GENE4067332

530. 3-oxoacyl-[acyl-carrier-protein]_reductase_(n-C4:0) (fwd) (3OAR40_FWD)
   Acetoacetyl-ACP + Nicotinamide adenine dinucleotide phosphate - reduced → (R)-3-Hydroxybutanoyl-[acyl-carrier protein] + Nicotinamide adenine dinucleotide phosphate  (chloroplast)
   Genes: GENE4065936 and (GENE4067444 or GENE4066145 or GENE4062498 or GENE4062497 or GENE4063604 or GENE4064489 or GENE4065685 or GENE4063607 or GENE4067414 or GENE4068796 or GENE4063607 or GENE4063604 or GENE4065685 or GENE4063604 or GENE4065685)

531. 3-hydroxyacyl-[acyl-carrier-protein] dehydratase (NanoG0712)
   (R)-3-Hydroxybutanoyl-[acyl-carrier protein] → H2O + But-2-enoyl-[acyl-carrier protein]  (chloroplast)
   Genes: GENE4063556

532. 3-oxoacyl-[acyl-carrier-protein]_reductase_(n-C4:0) (rev) (3OAR40_REV), EC 1.1.1.100
   (R)-3-Hydroxybutanoyl-[acyl-carrier protein] + Nicotinamide adenine dinucleotide phosphate → Acetoacetyl-ACP + Nicotinamide adenine dinucleotide phosphate - reduced  (chloroplast)
   Genes: GENE4065936 and (GENE4067444 or GENE4066145 or GENE4062498 or GENE4062497 or GENE4063604 or GENE4064489 or GENE4065685 or GENE4063607 or GENE4067414 or GENE4068796 or GENE4063607 or GENE4063604 or GENE4065685 or GENE4063604 or GENE4065685)

533. malonyl-CoA:[acyl-carrier-protein]_S-malonyltransferase (rev) (MCOATA_REV), EC 2.3.1.-, 2.3.1.0, 2.3.1.39
   Coenzyme A + Malonyl-[acyl-carrier protein] → acyl carrier protein + Malonyl-CoA  (chloroplast)
   Genes: GENE4065936 and (GENE4065847 or GENE4063891 or GENE4067444 or GENE4066145 or GENE4062498 or GENE4062497 or GENE4063891 or GENE4065847)

534. threonine_ammonia-lyase_(serine) (conv) (THRAL_FWD)
   Ammonium + Pyruvate → L-Serine  (chloroplast)
   Genes: GENE4067892 or GENE4064791

535. Amino_acid_transporter_(ser-L),_chloroplast (conv) (SERth_FWD)
   H+ [chloroplast] + L-Serine [chloroplast] → H+ [cytosol] + L-Serine [cytosol]
   Genes: GENE4067293 or GENE4067440 or GENE4067293 or GENE4067440 or GENE4067293 or GENE4067440

536. ser-L_transport_via_diffusion (rev) (ser-Lt_REV)
   L-Serine [cytosol] → L-Serine [extracellular space]

537. ser-L_transport_via_diffusion (fwd) (ser-Lt_FWD)
   L-Serine [extracellular space] → L-Serine [cytosol]

538. L-lactate_dehydrogenase (rev) (LLDHh_REV), EC 1.1.1.27
   Nicotinamide adenine dinucleotide - reduced + Pyruvate → L-Lactate + Nicotinamide adenine dinucleotide  (chloroplast)

539. L-lactate_dehydrogenase (fwd) (LLDHh_FWD)
   L-Lactate + Nicotinamide adenine dinucleotide → Nicotinamide adenine dinucleotide - reduced + Pyruvate  (chloroplast)

540. chorismate_pyruvate_lyase (rev) (CHRPLh_REV)
   4-Hydroxybenzoate + Pyruvate → chorismate  (chloroplast)

541. Anthranilate synthase, ammonia (ATNS_nh4), EC 4.1.3.27
   chorismate + Ammonium → Anthranilate + Pyruvate + H2O  (chloroplast)
   Genes: (GENE4067248 or GENE4066607 or GENE4063743 or GENE4066607 or GENE4067248) and (GENE4063743 or GENE4067248)

542. pyruvate transport, cytosol to chloroplast (rev) (PYRth_REV)
   Pyruvate [chloroplast] → Pyruvate [cytosol]
   Genes: GENE4063079 or GENE4068003

543. Chorismate_mutase (fwd) (CHRM_FWD)
   chorismate → Prephenate  (chloroplast)
   Genes: GENE4064965

544. prephenate_transport,_chloroplast (rev) (PPHNth_REV)
   Prephenate [chloroplast] → Prephenate [cytosol]

545. prephenate dehydrogenase (NanoG0197)
   Nicotinamide adenine dinucleotide + Prephenate → Nicotinamide adenine dinucleotide - reduced + CO2 + 3-(4-Hydroxyphenyl)pyruvate  (cytosol)
   Genes: GENE4066160 or GENE4063500 or GENE4066262

546. 3-(4-Hydroxyphenyl)pyruvate_keto-enol-isomerase (fwd) (34HPPYRI_FWD)
   3-(4-Hydroxyphenyl)pyruvate → 2-Hydroxy-3-(4-hydroxyphenyl)propenoate  (cytosol)
   Genes: GENE4071524

547. 3-(4-Hydroxyphenyl)pyruvate_keto-enol-isomerase (rev) (34HPPYRI_REV), EC 5.3.2.1, 5.3.2.6
   2-Hydroxy-3-(4-hydroxyphenyl)propenoate → 3-(4-Hydroxyphenyl)pyruvate  (cytosol)
   Genes: GENE4071524

548. prephenate dehydrogenase (nadp+) (NanoG0195)
   Nicotinamide adenine dinucleotide phosphate + Prephenate → CO2 + Nicotinamide adenine dinucleotide phosphate - reduced + 3-(4-Hydroxyphenyl)pyruvate  (cytosol)
   Genes: GENE4066160 or GENE4063500 or GENE4066262

549. prephenate_transport,_chloroplast (fwd) (PPHNth_FWD)
   Prephenate [cytosol] → Prephenate [chloroplast]

550. Chorismate_mutase (rev) (CHRM_REV), EC 5.4.99.5
   Prephenate → chorismate  (chloroplast)
   Genes: GENE4064965

551. chorismate_pyruvate_lyase (fwd) (CHRPLh_FWD)
   chorismate → 4-Hydroxybenzoate + Pyruvate  (chloroplast)

552. 4hbz_chloroplast_transport (rev) (4hbzth_REV)
   4-Hydroxybenzoate [chloroplast] → 4-Hydroxybenzoate [cytosol]

553. 4hbz_transport_via_diffusion (rev) (4hbzt_REV)
   4-Hydroxybenzoate [cytosol] → 4-Hydroxybenzoate [extracellular space]

554. 4hbz_transport_via_diffusion (fwd) (4hbzt_FWD)
   4-Hydroxybenzoate [extracellular space] → 4-Hydroxybenzoate [cytosol]

555. 4hbz_chloroplast_transport (fwd) (4hbzth_FWD)
   4-Hydroxybenzoate [cytosol] → 4-Hydroxybenzoate [chloroplast]

556. 3-phosphoshikimate_1-carboxyvinyltransferase (fwd) (PSCIT_FWD)
   Phosphoenolpyruvate + Shikimate 5-phosphate → 5-O-(1-Carboxyvinyl)-3-phosphoshikimate + Phosphate  (chloroplast)
   Genes: GENE4068638

557. 3-phosphoshikimate_1-carboxyvinyltransferase (rev) (PSCIT_REV), EC 2.5.1.19
   5-O-(1-Carboxyvinyl)-3-phosphoshikimate + Phosphate → Phosphoenolpyruvate + Shikimate 5-phosphate  (chloroplast)
   Genes: GENE4068638

558. 2-Phosphoglycolate_transport_via_passive_diffusion,_chloroplast (rev) (2PGLYCth_REV)
   2-Phosphoglycolate [cytosol] → 2-Phosphoglycolate [chloroplast]

559. 2-Phosphoglycolate_transport_via_passive_diffusion,_glyoxysomal (rev) (2PGLYCtx_REV)
   2-Phosphoglycolate [cytosol] → 2-Phosphoglycolate [peroxisome]

560. 2-Phosphoglycolate_transport_via_passive_diffusion,_glyoxysomal (fwd) (2PGLYCtx_FWD)
   2-Phosphoglycolate [peroxisome] → 2-Phosphoglycolate [cytosol]

561. phosphoglycerate_kinase,_chloroplast (conv) (PGKh_FWD)
   3-Phospho-D-glycerate + ATP → 3-Phospho-D-glyceroyl phosphate + ADP  (chloroplast)
   Genes: GENE4066618

562. 3-Phospho-D-glycerate transport via triose phosphate translocator (from chloroplast) (rev) (3PG_pi_thr_REV)
   3-Phospho-D-glycerate [chloroplast] + Phosphate [cytosol] → 3-Phospho-D-glycerate [cytosol] + Phosphate [chloroplast]
   Genes: GENE4065742

563. 3-Phospho-D-glycerate_transport,_glycosome_to_cytosol (rev) (3PGtx_REV)
   3-Phospho-D-glycerate [cytosol] → 3-Phospho-D-glycerate [peroxisome]

564. 3-Phospho-D-glycerate_transport,_glycosome_to_cytosol (fwd) (3PGtx_FWD)
   3-Phospho-D-glycerate [peroxisome] → 3-Phospho-D-glycerate [cytosol]

565. 3-Phospho-D-glycerate transport via triose phosphate translocator (from chloroplast) (fwd) (3PG_pi_thr_FWD)
   3-Phospho-D-glycerate [cytosol] + Phosphate [chloroplast] → 3-Phospho-D-glycerate [chloroplast] + Phosphate [cytosol]
   Genes: GENE4065742

566. ADP/ATP transporter, chloroplast (ATP_3h_th)
   ADP [cytosol] + ATP [chloroplast] + 3 H+ [cytosol] → ADP [chloroplast] + ATP [cytosol] + 3 H+ [chloroplast]
   Genes: GENE4068334 or GENE4066885 or GENE4063536 or GENE4063536 or GENE4066885 or GENE4068334

567. aldehyde dehydrogenase (nadp+) (NanoG0449)
   H2O + Nicotinamide adenine dinucleotide phosphate + Acetaldehyde → Nicotinamide adenine dinucleotide phosphate - reduced + Acetate  (mitochondrion)
   Genes: NF or GENE4064502 or GENE4063811 or GENE4068543 or GENE4063301

568. acetate_transport,_mitochondrial (conv) (ACtm_FWD)
   Acetate [mitochondrion] → Acetate [cytosol]

569. O3-Acetyl-L-serine_acetate-lyase_(adding_hydrogen_sulfide),_mitochondria (rev) (ACSERLm_REV), EC 2.5.1.47
   Acetate + Selenocysteine → O-Acetyl-L-serine + Selenide  (mitochondrion)
   Genes: GENE4063466 or GENE4064002 or GENE4063676 or GENE4068033 or GENE4067809 or GENE4063676 or GENE4063466 or GENE4064002 or GENE4068033 or GENE4067809 or GENE4063466 or GENE4063676 or GENE4064002 or GENE4068033 or GENE4067809

570. O3-Acetyl-L-serine_acetate-lyase_(adding_hydrogen_sulfide),_mitochondria (fwd) (ACSERLm_FWD)
   O-Acetyl-L-serine + Selenide → Acetate + Selenocysteine  (mitochondrion)
   Genes: GENE4063466 or GENE4064002 or GENE4063676 or GENE4068033 or GENE4067809 or GENE4063676 or GENE4063466 or GENE4064002 or GENE4068033 or GENE4067809 or GENE4063466 or GENE4063676 or GENE4064002 or GENE4068033 or GENE4067809

571. 3-isopropylmalate dehydratase, 3-Carboxy-2-hydroxy-4-methylpentanoate forming (IMDHT_3c2hmp), EC 4.2.1.33
   2-Isopropylmaleate + H2O → 3-Carboxy-2-hydroxy-4-methylpentanoate  (cytosol)
   Genes: (GENE4070415 or GENE4068268 or GENE4067696) and GENE4068706

572. 3-isopropylmalate dehydrogenase (NanoG0271)
   Nicotinamide adenine dinucleotide + 3-Carboxy-2-hydroxy-4-methylpentanoate → Nicotinamide adenine dinucleotide - reduced + CO2 + 4-Methyl-2-oxopentanoate  (cytosol)
   Genes: GENE4065033 or GENE4068954

573. catalase (NanoG0219)
   2 Hydrogen peroxide → 2 H2O + O2  (cytosol)
   Genes: GENE4064436

574. sulfoquinovosyltransferase  (n-C16 0) (NanoG0923)
   UDP-6-sulfoquinovose + 1,2-Diacyl-sn-glycerol (dihexadecanoyl, n-C16:0) → UDP + Sulfoquinovosyldiacylglycerol (dihexadecanoyl, n-C16:0)  (chloroplast)
   Genes: GENE4068253

575. cytochrome-b5 reductase (NanoG0332)
   Nicotinamide adenine dinucleotide - reduced + 2 Ferricytochrome b5 → Nicotinamide adenine dinucleotide + 2 H+ + 2 Ferrocytochrome b5  (cytosol)
   Genes: GENE4062732 or GENE4064418 or NF or NF or GENE4064418 or GENE4062732 or GENE4068806

576. pyridoxal 5'-phosphate synthase (NanoG1364)
   O2 + Pyridoxine phosphate → Hydrogen peroxide + Pyridoxal phosphate  (cytosol)
   Genes: GENE4062242 or GENE4062671 or GENE4062242 or NF or GENE4064990

577. Acylphosphatase (ACP), EC 3.6.1.7
   3-Phospho-D-glyceroyl phosphate + H2O → 3-Phospho-D-glycerate + Phosphate  (cytosol)
   Genes: GENE4066776

578. acyl-CoA oxidase (NanoG0687)
   O2 + Octanoyl-CoA (n-C8:0CoA) → Hydrogen peroxide + trans-Oct-2-enoyl-CoA  (mitochondrion)
   Genes: GENE4067661 or GENE4067304 or GENE4064811 or GENE4067030 or GENE4067661 or GENE4067304 or GENE4064811 or GENE4067030

579. 2-Isopropylmalate hydro-lyase (NanoG0267)
   H2O + 2-Isopropylmaleate → 3-Carboxy-2-hydroxy-4-methylpentanoate  (cytosol)
   Genes: GENE4068706 or GENE4070415 or GENE4068268 or GENE4067696

580. cytochrome-c oxidase (NanoG0608)
   O2 + 4 Ferrocytochrome c → 2 H2O + 4 Ferricytochrome c  (mitochondrion)
   Genes: (NF and NF and NF and NF and GENE4068087 and NF and NF) or GENE4067507 or GENE4068439 or GENE4065750 or GENE4072122

581. Mg-protoporphyrin IX monomethyl ester (oxidative) cyclase II (NanoG1270)
   Nicotinamide adenine dinucleotide phosphate - reduced + O2 + 13(1)-Hydroxy-magnesium-protoporphyrin IX 13-monomethyl ester → 2 H2O + Nicotinamide adenine dinucleotide phosphate + 13(1)-Oxo-magnesium-protoporphyrin IX 13-monomethyl ester  (chloroplast)
   Genes: GENE4063892

582. hydrogen-peroxide:hydrogen-peroxide oxidoreductase (CAT), EC 1.11.1.21, 1.11.1.6
   2 Hydrogen peroxide → 2 H2O + O2  (cytosol)
   Genes: GENE4064436 or GENE4064717

583. isocitrate dehydrogenase (nadp+) (NanoG0585)
   Nicotinamide adenine dinucleotide phosphate + Isocitrate → 2-Oxoglutarate + Nicotinamide adenine dinucleotide phosphate - reduced + CO2  (chloroplast)
   Genes: GENE4067199

584. Uracil:Na+ symporter, extracellular (URANA1t)
   Uracil [extracellular space] + Sodium [extracellular space] → Uracil [cytosol] + Sodium [cytosol]
   Genes: GENE4064959

585. aldehyde dehydrogenase (NAD+), Imidazole-4-acetate forming (ALDH_im4ac)
   Imidazole-4-acetaldehyde + Nicotinamide adenine dinucleotide + H2O → Imidazole-4-acetate + Nicotinamide adenine dinucleotide - reduced  (cytosol)
   Genes: GENE4064502 or GENE4063301 or GENE4068543 or GENE4063811

586. 2-oxoglutarate dehydrogenase E2 component (NanoG0467)
   Coenzyme A + S-Succinyldihydrolipoamide → Succinyl-CoA + Dihydrolipoamide  (mitochondrion)
   Genes: GENE4062704 or GENE4066919 or GENE4062960 or GENE4066041 or GENE4066919 or GENE4062960 or NF

587. Methylmalonyl-CoA_mutase (rev) (mmcoamCv_REV)
   Succinyl-CoA → mmcoa-R  (mitochondrion)

588. Methylmalonyl-CoA_epimerase (fwd) (mmcoaeCv_FWD)
   mmcoa-R → mmcoa-S  (mitochondrion)
   Genes: GENE4065795

589. Methylmalonyl-CoA_epimerase (rev) (mmcoaeCv_REV)
   mmcoa-S → mmcoa-R  (mitochondrion)
   Genes: GENE4065795

590. Methylmalonyl-CoA_mutase (fwd) (mmcoamCv_FWD)
   mmcoa-R → Succinyl-CoA  (mitochondrion)

591. nad+ kinase (NanoG1224)
   ATP + Nicotinamide adenine dinucleotide → ADP + Nicotinamide adenine dinucleotide phosphate  (chloroplast)
   Genes: GENE4062478 or GENE4066228 or NF

592. 7-dehydrocholesterol reductase (NanoG1110)
   Nicotinamide adenine dinucleotide phosphate - reduced + Cholesta-5,7-dien-3beta-ol → Nicotinamide adenine dinucleotide phosphate + Cholesterol  (cytosol)
   Genes: GENE4068850

593. hydrogenase (NAD+, ferredoxin) (NanoG1598)
   2 H+ + Nicotinamide adenine dinucleotide - reduced + 2 Reduced ferredoxin → Nicotinamide adenine dinucleotide + 2 Oxidized ferredoxin + 2 H2  (mitochondrion)
   Genes: GENE4065474

594. hydrogen_transport,_mitochondria (conv) (H2tm_FWD)
   H2 [mitochondrion] → H2 [cytosol]

595. (FeFe)-hydrogenase,_cytoplasm (conv) (HYDA_FWD)
   2 Oxidized ferredoxin + H2 → 2 Reduced ferredoxin + 2 H+  (cytosol)

596. h+-exporting atpase; ATP driven proton pump (NanoG0613)
   H2O [cytosol] + 2 H+ [cytosol] + ATP [cytosol] → ADP [cytosol] + Phosphate [cytosol] + 2 H+ [extracellular space]
   Genes: (GENE4063104 or GENE4064435 or GENE4066457 or GENE4064646 or GENE4064115 or GENE4064204 or GENE4068272) and (GENE4063104 or GENE4064435 or GENE4066457 or GENE4065947 or GENE4064646 or GENE4064115 or GENE4064204) and (GENE4063104 or GENE4064435 or GENE4066457 or GENE4064646 or GENE4065947 or GENE4064115 or GENE4064204) and (GENE4065498 or GENE2038486 or GENE4065185 or GENE4068813) and (GENE4068813 or GENE2038412 or GENE2038475 or GENE2038486) and GENE4071889 and GENE4062464

597. nucleoside-diphosphate kinase (NanoG1546)
   ATP + dUDP → ADP + dUTP  (mitochondrion)
   Genes: GENE4066494 or GENE4066494 or GENE4067171 or GENE4065762 or GENE4065673 or GENE4065762 or GENE4067171 or GENE4065673 or GENE4067171 or GENE4065762 or GENE4065673

598. 3-methyl-2-oxobutanoate dehydrogenase, 2-Methyl-1-hydroxypropyl-ThPP transforming (MOD_2mhop)
   2-Methyl-1-hydroxypropyl-ThPP + Lipoamide → S-(2-Methylpropanoyl)-dihydrolipoamide + Thiamine diphosphate  (mitochondrion)
   Genes: (GENE4068455 or GENE4066142) and (GENE4064501 or GENE4067650 or GENE4063594)

599. dihydrolipoyllysine-residue (2-methylpropanoyl)transferase, Isobutyryl-CoA forming (DHRT_ibcoa), EC 2.3.1.168
   Coenzyme A + S-(2-Methylpropanoyl)-dihydrolipoamide → Isobutyryl-CoA + Dihydrolipoamide  (mitochondrion)
   Genes: GENE4066041 or GENE4066919 or GENE4066606 or GENE4062960

600. 2-methylacyl-coa_dehydrogenase,_2-Methylprop-2-enoyl-CoA_forming (fwd) (MCDH_FWD)
   Flavin adenine dinucleotide oxidized + Isobutyryl-CoA → 2-Methylprop-2-enoyl-CoA + Flavin adenine dinucleotide reduced  (mitochondrion)
   Genes: GENE4067492

601. enoyl-coa hydratase (NanoG1188)
   H2O + 2-Methylprop-2-enoyl-CoA → (S)-3-Hydroxyisobutyryl-CoA  (mitochondrion)
   Genes: NF or NF or GENE4066802 or GENE4063556 or GENE4068585 or GENE4066802 or GENE4066802 or GENE4068585 or NF or GENE4068585 or NF

602. 2-methylacyl-coa_dehydrogenase,_2-Methylprop-2-enoyl-CoA_forming (rev) (MCDH_REV)
   2-Methylprop-2-enoyl-CoA + Flavin adenine dinucleotide reduced → Flavin adenine dinucleotide oxidized + Isobutyryl-CoA  (mitochondrion)
   Genes: GENE4067492

603. delta 12 desaturase (NanoG1172)
   Nicotinamide adenine dinucleotide phosphate - reduced + O2 + (9Z)-octadecenoyl-coa → 2 H2O + Nicotinamide adenine dinucleotide phosphate + linoleic coenzyme A  (cytosol)
   Genes: GENE4062097 or GENE4067276 or GENE4066813 or GENE4067276 or GENE4062097 or NF

604. acoa1829Z12Z_TRANSFERASE1 (fwd) (acoa1829Z12Z_TRANSFERASE1_FWD)
   linoleic coenzyme A [cytosol] → linoleic coenzyme A [chloroplast]

605. acoa1829Z12Z_TRANSFERASE1 (rev) (acoa1829Z12Z_TRANSFERASE1_REV)
   linoleic coenzyme A [chloroplast] → linoleic coenzyme A [cytosol]

606. isocitrate dehydrogenase (nadp+) (NanoG0586)
   Nicotinamide adenine dinucleotide phosphate + Isocitrate → 2-Oxoglutarate + CO2 + Nicotinamide adenine dinucleotide phosphate - reduced  (mitochondrion)
   Genes: GENE4067199

607. n-acetyl-gamma-glutamyl-phosphate reductase (NanoG0030)
   N-Acetyl-L-glutamyl 5-phosphate + Nicotinamide adenine dinucleotide phosphate - reduced → Phosphate + Nicotinamide adenine dinucleotide phosphate + N-Acetyl-L-glutamate 5-semialdehyde  (cytosol)
   Genes: GENE4068615 or GENE4064575 or GENE4068615

608. dimethylallyltranstransferase (NanoG1439)
   Dimethylallyl diphosphate + Isopentenyl diphosphate → Diphosphate + Geranyl diphosphate  (chloroplast)
   Genes: NF or GENE4065319 or GENE4064824 or GENE4065308 or GENE4065319 or GENE4064824 or GENE4065308 or GENE4065308 or GENE4064824 or GENE4065319

609. (2e,6e)-farnesyl diphosphate synthase (NanoG1437)
   Isopentenyl diphosphate + Geranyl diphosphate → Diphosphate + trans,trans-Farnesyl diphosphate  (chloroplast)
   Genes: GENE4063060 or GENE4065308 or GENE4064824 or GENE4065319

610. geranylgeranyl diphosphate synthase (NanoG1429)
   Isopentenyl diphosphate + trans,trans-Farnesyl diphosphate → Diphosphate + Geranylgeranyl diphosphate  (chloroplast)
   Genes: GENE4064594 or GENE4062886 or GENE4065308 or GENE4064824 or GENE4065319

611. Geranylgeranyl_diphosphate_transport_via_diffusion,_thylakoid_lumen (fwd) (GGDPtu_FWD)
   Geranylgeranyl diphosphate [chloroplast] → Geranylgeranyl diphosphate [thylakoid lumen]

612. Geranylgeranyl_diphosphate_transport_via_diffusion,_thylakoid_lumen (rev) (GGDPtu_REV)
   Geranylgeranyl diphosphate [thylakoid lumen] → Geranylgeranyl diphosphate [chloroplast]

613. farnesyl_pyrophosphate_transport (fwd) (FRDPth_FWD)
   trans,trans-Farnesyl diphosphate [chloroplast] → trans,trans-Farnesyl diphosphate [cytosol]

614. farnesyl_pyrophosphate_transport (rev) (FRDPth_REV)
   trans,trans-Farnesyl diphosphate [cytosol] → trans,trans-Farnesyl diphosphate [chloroplast]

615. farnesyl_pyrophosphate_transport,_mitochondria (fwd) (FRDPtm_FWD)
   trans,trans-Farnesyl diphosphate [cytosol] → trans,trans-Farnesyl diphosphate [mitochondrion]

616. farnesyl_pyrophosphate_transport,_mitochondria (rev) (FRDPtm_REV)
   trans,trans-Farnesyl diphosphate [mitochondrion] → trans,trans-Farnesyl diphosphate [cytosol]

617. geranyl_pyrophosphate_transport (fwd) (GRDPth_FWD)
   Geranyl diphosphate [chloroplast] → Geranyl diphosphate [cytosol]

618. geranyl_pyrophosphate_transport (rev) (GRDPth_REV)
   Geranyl diphosphate [cytosol] → Geranyl diphosphate [chloroplast]

619. nad(p)+ transhydrogenase (si-specific) (NanoG1229)
   Nicotinamide adenine dinucleotide phosphate - reduced + Nicotinamide adenine dinucleotide → Nicotinamide adenine dinucleotide phosphate + Nicotinamide adenine dinucleotide - reduced  (chloroplast)
   Genes: NF or NF or NF or NF or NF or NF or GENE4066856 or GENE4067653 or GENE4065200 or GENE4062721

620. succinate-semialdehyde:NAD+ oxidoreductase, mitochondria (SSNOm), EC 1.2.1.16, 1.2.1.24
   Succinic semialdehyde + Nicotinamide adenine dinucleotide + H2O → Succinate + Nicotinamide adenine dinucleotide - reduced  (mitochondrion)
   Genes: GENE4064502 or GENE4068543 or GENE4063301 or GENE4063811

621. butanol synthase (NADPH) (BTS_nadph), EC 1.1.1.-, 1.1.1.1, 1.1.1.188, 1.1.1.2, 1.1.1.21
   Butanal + Nicotinamide adenine dinucleotide phosphate - reduced → 1-Butanol + Nicotinamide adenine dinucleotide phosphate  (cytosol)
   Genes: GENE4065692 or GENE4063823 or GENE4062417 or GENE4069611 or GENE4066167 or GENE4062624

622. nad+ kinase (NanoG1225)
   ATP + Nicotinamide adenine dinucleotide → ADP + Nicotinamide adenine dinucleotide phosphate  (mitochondrion)
   Genes: GENE4062478 or GENE4066228 or NF

623. inorganic pyrophosphatase, cytosolic (PPAc)
   Diphosphate + H2O → 2 Phosphate  (cytosol)
   Genes: GENE4065198

624. inorganic pyrophosphatase, mitochondrial (PPAm), EC 3.6.1.1
   Diphosphate + H2O → 2 Phosphate  (mitochondrion)
   Genes: GENE4068945

625. NADH:ubiquinone oxidoreductase (complex I) (NADHOR_m)
   Nicotinamide adenine dinucleotide - reduced [mitochondrion] + Ubiquinone [mitochondrion] + 4 H+ [mitochondrion] → Nicotinamide adenine dinucleotide [mitochondrion] + Ubiquinol [mitochondrion] + 4 H+ [cytosol]
   Genes: GENE2038411 and GENE2038413 and GENE2038414 and GENE2038417 and GENE2038418 and GENE2038424 and GENE2038425 and GENE2038438 and GENE4065393 and GENE4063537

626. plastid phosphatidate phosphatase (18111Z160) (PAPH18111Z160)
   1-(11Z)-octadecenoyl,2-hexadecanoyl-sn-glycerol 3-phosphate + H2O → 1,2-Diacyl-sn-glycerol (1-(11Z)-octadecenoyl,2-hexadecanoyl, 18:1(11Z)/16:0) + Phosphate  (chloroplast)
   Genes: GENE4063154

627. plastid phosphatidate phosphatase (1819Z160) (PAPH1819Z160)
   1-(9Z)-octadecenoyl,2-hexadecanoyl-sn-glycerol 3-phosphate + H2O → 1,2-Diacyl-sn-glycerol (1-(9Z)-octadecenoyl,2-hexadecanoyl, 18:1(9Z)/16:0) + Phosphate  (chloroplast)
   Genes: GENE4063154

628. digalactosyldiacylglycerol synthase DGD1 (160160) (DGDGS160160)
   mgdg160160 + UDP-galactose → Digalactosyldiacylglycerol (160160) + UDP  (chloroplast)
   Genes: GENE4062052 or GENE4065431

629. digalactosyldiacylglycerol synthase DGD1 (1601626Z9Z) (DGDGS1601626Z9Z)
   mgdg1601626Z9Z + UDP-galactose → Digalactosyldiacylglycerol (1601626Z9Z) + UDP  (chloroplast)
   Genes: GENE4062052 or GENE4065431